Organism: Escherichia coli (strain ATCC 8739 / DSM 1576 / Crooks)
Category: Metabolite Pathway / Metabolic
Propagated by homology from SMP0631135

Description
Phospholipids are membrane components in E. coli. The major phospholipids of E. coli are phosphatidylethanolamine, phosphatidylglycerol, and cardiolipin. All phospholipids contain sn-glycerol-3-phosphate esterified with fatty acids at the sn-1 and sn-2 positions. The reaction starts from a glycerone phosphate (dihydroxyacetone phosphate) produced in glycolysis. The glycerone phosphate is transformed into an sn-glycerol 3-phosphate (glycerol 3 phosphate) by NADPH-driven glycerol-3-phosphate dehydrogenase. sn-Glycerol 3-phosphate is transformed to a 1-acyl-sn-glycerol 3-phosphate (lysophosphatidic acid). This can be achieved by an sn-glycerol-3-phosphate acyltransferase that interacts either with a long-chain acyl-CoA or with an acyl-[acp]. The 1-acyl-sn-glycerol 3-phosphate is transformed into a 1,2-diacyl-sn-glycerol 3-phosphate (phosphatidic acid) through a 1-acylglycerol-3-phosphate O-acyltransferase. This compound is then converted into a CPD-diacylglycerol through a CTP phosphatidate cytididyltransferase. CPD-diacylglycerol can be transformed either into an L-1-phosphatidylserine or an L-1-phosphatidylglycerol-phosphate through a phosphatidylserine synthase or a phosphatidylglycerophosphate synthase, respectively. The L-1-phosphatidylserine transforms into L-1-phosphatidylethanolamine through a phosphatidylserine decarboxylase. On the other hand, L-1-phosphatidylglycerol-phosphate gets transformed into an L-1-phosphatidyl-glycerol through a phosphatidylglycerophosphatase. These 2 products combine to produce a cardiolipin and an ethanolamine. The L-1 phosphatidyl-glycerol can also interact with cardiolipin synthase resulting in a glycerol and a cardiolipin.

References
PMID 8041620, PMID 9278503, PMID 16738553

Pathway: Cardiolipin Biosynthesis CL(17:0cycw7/14:0(3-OH)/17:0cycw7/14:0(3-OH)) (SMP0668747)